Tyrosine metabolism in Yersinia enterocolitica IP2222
Subsystem of AGORA2 Yersinia enterocolitica IP2222, a genome-scale metabolic model of Yersinia enterocolitica IP2222, version 2.01. It holds 8 reactions and 19 genes.

1. 3, 4-Dihydroxyphenylethyleneglycol:NAD+ Oxidoreductase, EC 1.1.1.1
   3,4-Dihydroxymandelaldehyde + proton + Nicotinamide adenine dinucleotide - reduced <-> 3,4-Dihydroxyphenylethyleneglycol + Nicotinamide adenine dinucleotide  (cytosol)
   Genes: YEPO36_RS09625 or YEPO36_RS06255 or WP_005159767.1 or YEPO36_RS00750

2. 3-Maleylpyruvate cis-trans-isomerase
   Maleylpyruvate <-> 3-Fumarylpyruvate  (cytosol)
   Genes: WP_019082540.1 or WP_004391442.1

3. prephenate dehydrogenase, EC 1.3.1.12
   Nicotinamide adenine dinucleotide + Prephenate -> 3-(4-hydroxyphenyl)pyruvate + Carbon dioxide + Nicotinamide adenine dinucleotide - reduced  (cytosol)
   Genes: YEPO36_RS15925 or WP_005167706.1

4. 4-Hydroxyphenylpyruvate:oxygen oxidoreductase (decarboxylating)
   2 3-(4-hydroxyphenyl)pyruvate + O2 -> 2 4-hydroxyphenylacetate + 2 Carbon dioxide  (cytosol)
   Genes: WP_019079896.1

5. Tyrosine Transaminase, EC 2.6.1.1, 2.6.1.5, 2.6.1.57, 2.6.1.9
   2-Oxoglutarate + L-tyrosine <-> 3-(4-hydroxyphenyl)pyruvate + L-glutamate  (cytosol)
   Genes: (YEPO36_RS11960 or YEPO36_RS01785 or YEPO36_RS13300 or YEPO36_RS15695) or YEPO36_RS00165 or (YEPO36_RS05725 and unknown gene)

6. PrephenateNADP+ oxidoreductase(decarboxylating), EC 1.3.1.13
   Nicotinamide adenine dinucleotide phosphate + Prephenate -> 3-(4-hydroxyphenyl)pyruvate + Carbon dioxide + Nicotinamide adenine dinucleotide phosphate - reduced  (cytosol)
   Genes: YEPO36_RS15925 or WP_005167706.1

7. ATP:[protein]-L-tyrosine O-phosphotransferase (receptor-type)
   ATP + proton + Protein tyrosine <-> Protein Tyrosine Phosphate + ADP  (cytosol)
   Genes: WP_019081640.1 or WP_019080625.1 or WP_019084282.1

8. Catechol O-Methyltransferase, EC 2.1.1.6
   S-Adenosyl-L-methionine + Tyramine -> N-methyltyraminium + S-Adenosyl-L-homocysteine + proton  (cytosol)
   Genes: YEPO36_RS05960